Nitrogen metabolism in Drosophila melanogaster
Subsystem of Path2Models BMID000000141998, a genome-scale metabolic model of Drosophila melanogaster. It holds 17 reactions and 36 genes.
The model assigns no subsystems; reactions are grouped by the KEGG pathway of their KEGG reaction, so a group may be only a fragment of its pathway. Arrows are two-way because the pipeline did not curate directions.

reaction | equation | compartment | EC | gene rule | PMID
MNXR32767_i: L-Glutamate:ammonia ligase (ADP-forming) | H(+) + L-glutamine zwitterion + ADP + phosphate <=> NH4(+) + ATP + L-glutamate | intracellular | 6.3.1.2 | Gs2 or Gs1 or GLS or MetaCyc_FBGN0001145_MONOMER or MetaCyc_FBGN0001142_MONOMER or MetaCyc_FBGN0019982_MONOMER | -
MNXR31609_i: L-Glutamate:NADP+ oxidoreductase (transaminating) | H(+) + 2-oxoglutarate + L-glutamine zwitterion + NADPH <=> NADP(+) + 2 L-glutamate | intracellular | 1.4.1.13 | CG9674 or bb8 or Gdh or MetaCyc_FBGN0001142_MONOMER or MetaCyc_FBGN0036663_MONOMER | -
MNXR31608_i: L-glutamate:NAD+ oxidoreductase (transaminating) | H(+) + NADH(2-) + 2-oxoglutarate + L-glutamine zwitterion <=> NAD(+) + 2 L-glutamate | intracellular | 1.4.1.14 | CG9674 or bb8 or Gdh | -
MNXR32818_i: L-glutamate:NAD+ oxidoreductase (deaminating) | H2O + NAD(+) + L-glutamate <=> H(+) + NADH(2-) + NH4(+) + 2-oxoglutarate | intracellular | 1.4.1.2, 1.4.1.3, 1.4.1.4 | bb8 or Gdh or CG9674 | -
MNXR33333_i: L-Glutamate:NADP+ oxidoreductase (deaminating) | H2O + NADP(+) + L-glutamate <=> H(+) + NH4(+) + 2-oxoglutarate + NADPH | intracellular | 1.4.1.13, 1.4.1.2, 1.4.1.3, 1.4.1.4 | bb8 or Gdh or CG9674 or MetaCyc_FBGN0001142_MONOMER or MetaCyc_FBGN0001098_MONOMER or MetaCyc_FBGN0039071_MONOMER | -
MNXR35431_i: L-glutamate:ferredoxin oxidoreductase (transaminating) | 2 H(+) + 2 reduced ferredoxin + 2-oxoglutarate + L-glutamine zwitterion <=> 2 oxidized ferredoxin + 2 L-glutamate | intracellular | 1.4.7.1 | - | -
MNXR56267_i: reduced ferredoxin:dinitrogen oxidoreductase (ATP-hydrolysing) | 8 H(+) + 8 reduced ferredoxin + 16 H2O + 16 ATP + dinitrogen <=> 2 NH4(+) + 8 oxidized ferredoxin + 16 ADP + 16 phosphate + H2 | intracellular | 1.18.6.1 | MetaCyc_FBGN0039644_MONOMER | -
MNXR7602_i: nitrite:ferredoxin oxidoreductase | nitrite + 2 oxidized ferredoxin + H2O <=> 2 reduced ferredoxin + nitrate | intracellular | 1.7.7.2 | - | -
MNXR56716_i: Ammonia:ferredoxin oxidoreductase | 7 H(+) + nitrite + 6 reduced ferredoxin <=> NH4(+) + 6 oxidized ferredoxin + 2 H2O | intracellular | 1.7.7.1 | - | -
MNXR8788_i: carbamate hydro-lyase | 2 H(+) + carbamate <=> CO(2) + NH4(+) | intracellular | 3.5.1.110, 4.2.1.104 | - | -
MNXR2856_i: carbonate hydro-lyase (carbon-dioxide-forming) | H(+) + bicarbonate <=> CO(2) + H2O | intracellular | 1.6.5.4, 4.2.1.1 | MetaCyc_FBGN0022704_MONOMER or MetaCyc_FBGN0022705_MONOMER or MetaCyc_FBGN0022706_MONOMER or MetaCyc_FBGN0029962_MONOMER or MetaCyc_FBGN0030056_MONOMER or MetaCyc_FBGN0030883_MONOMER or MetaCyc_FBGN0052698_MONOMER or MetaCyc_FBGN0037646_MONOMER or MetaCyc_FBGN0037788_MONOMER or MetaCyc_FBGN0038956_MONOMER or MetaCyc_FBGN0039235_MONOMER or MetaCyc_FBGN0039486_MONOMER or MetaCyc_FBGN0039838_MONOMER or MetaCyc_FBGN0040628_MONOMER or MetaCyc_FBGN0040629_MONOMER or MetaCyc_FBGN0027843_MONOMER or MetaCyc_FBGN0033542_MONOMER or MetaCyc_FBGN0034554_MONOMER or MetaCyc_FBGN0034560_MONOMER or MetaCyc_FBGN0027844_MONOMER | -
MNXR6370_i: Carbon-dioxide:ammonia ligase (ADP-forming,carbamate-phosphorylating) | 3 H(+) + carbamoyl phosphate(2-) + 2 ADP + phosphate <=> CO(2) + NH4(+) + H2O + 2 ATP | intracellular | 6.3.4.16 | MetaCyc_FBGN0003189_MONOMER | -
MNXR8787_i: Cyanate C-N-lyase | H(+) + CO(2) + carbamate <=> H(+) + isocyanic acid + bicarbonate | intracellular | 4.2.1.104 | - | -
MNXR55794_i: Nitrite reductase (NAD(P)H) | 5 H(+) + nitrite + 3 NADPH <=> NH4(+) + 2 H2O + 3 NADP(+) | intracellular | 1.7.1.4 | - | -
MNXR6576_i: nitrite:NADP+ oxidoreductase | H(+) + nitrate + NADPH <=> nitrite + H2O + NADP(+) | intracellular | 1.7.1.1, 1.7.1.2, 1.7.1.3 | - | -
MNXR10236_i: nitrite:NAD+ oxidoreductase | H(+) + NADH(2-) + nitrate <=> nitrite + H2O + NAD(+) | intracellular | 1.17.3.2, 1.7.1.1, 1.7.1.2 | - | -
MNXR14622_i: Nitrile aminohydrolase | 2 H2O + a nitrile <=> NH4(+) + fatty acid anion | intracellular | 3.5.5.1, 3.5.5.2, 3.5.5.5, 3.5.5.7 | MetaCyc_FBGN0037687_MONOMER or MetaCyc_FBGN0024945_MONOMER | -